Dorea formicigenerans ATCC 27755 (cgj-tang/MAMBO_MCMC_run): Transport, extracellular
Organism: Dorea formicigenerans ATCC 27755
73 reactions and 49 genes.
The model file names no subsystems; reactions are grouped by the subsystem or pathway that their identifiers have in BiGG, VMH, KEGG or MetaCyc, so a group may be only a fragment of its pathway.

1. 1,2 diacylglycerol transport (extracellular to cytoplasm, n-C18:0)
   1,2-Diacyl-sn-glycerol (dioctadecanoyl, n-C18:0) [extracellular] -> 1,2-Diacyl-sn-glycerol (dioctadecanoyl, n-C18:0) [cytosol]

2. acetaldehyde reversible transport
   acetaldehyde [extracellular] <-> acetaldehyde [cytosol]

3. acetate transporter
   acetate [extracellular] <-> acetate [cytosol]

4. L-alanyl-L-aspartate transport via ABC system
   L-alanyl-L-aspartate [extracellular] + ATP [cytosol] + Water [cytosol] -> ADP [cytosol] + L-alanyl-L-aspartate [cytosol] + proton [cytosol] + hydrogenphosphate [cytosol]
   Genes: g.1356.peg.1143 or g.1356.peg.2240 or g.1356.peg.643 or g.1356.peg.1127 or g.1356.peg.415 or g.1356.peg.1094 or g.1356.peg.2693 or g.1356.peg.261 or g.1356.peg.1997

5. L-alanyl-L-glutamine transport via ABC system
   L-alanyl-L-glutamine [extracellular] + ATP [cytosol] + Water [cytosol] -> ADP [cytosol] + L-alanyl-L-glutamine [cytosol] + proton [cytosol] + hydrogenphosphate [cytosol]
   Genes: g.1356.peg.643 or g.1356.peg.2240 or g.1356.peg.1143 or g.1356.peg.1127 or g.1356.peg.1094 or g.1356.peg.415 or g.1356.peg.2693 or g.1356.peg.1997 or g.1356.peg.261

6. L-alanyl-L-glutamate transport via ABC system
   L-alanyl-L-glutamate [extracellular] + ATP [cytosol] + Water [cytosol] -> ADP [cytosol] + L-alanyl-L-glutamate [cytosol] + proton [cytosol] + hydrogenphosphate [cytosol]
   Genes: g.1356.peg.1143 or g.1356.peg.2240 or g.1356.peg.643 or g.1356.peg.1127 or g.1356.peg.1094 or g.1356.peg.415 or g.1356.peg.2693 or g.1356.peg.1997 or g.1356.peg.261

7. L-alanylglycine transport via ABC system
   L-alanylglycine [extracellular] + ATP [cytosol] + Water [cytosol] -> ADP [cytosol] + L-alanylglycine [cytosol] + proton [cytosol] + hydrogenphosphate [cytosol]
   Genes: g.1356.peg.643 or g.1356.peg.2240 or g.1356.peg.1143 or g.1356.peg.1127 or g.1356.peg.415 or g.1356.peg.1094 or g.1356.peg.2693 or g.1356.peg.261 or g.1356.peg.1997

8. L-alanyl-L-histidine transport via ABC system
   L-alanyl-L-histidine [extracellular] + ATP [cytosol] + Water [cytosol] -> ADP [cytosol] + L-alanyl-L-histidine [cytosol] + proton [cytosol] + hydrogenphosphate [cytosol]
   Genes: g.1356.peg.2240 or g.1356.peg.1143 or g.1356.peg.643 or g.1356.peg.1127 or g.1356.peg.2693 or g.1356.peg.415 or g.1356.peg.1094 or g.1356.peg.1997 or g.1356.peg.261

9. L-alanyl-L-leucine transport via ABC system
   L-alanyl-L-leucine [extracellular] + ATP [cytosol] + Water [cytosol] -> ADP [cytosol] + L-alanyl-L-leucine [cytosol] + proton [cytosol] + hydrogenphosphate [cytosol]
   Genes: g.1356.peg.2240 or g.1356.peg.1143 or g.1356.peg.643 or g.1356.peg.1127 or g.1356.peg.2693 or g.1356.peg.1094 or g.1356.peg.415 or g.1356.peg.261 or g.1356.peg.1997

10. L-alanyl-L-threonine transport via ABC system
   L-alanyl-L-threonine [extracellular] + ATP [cytosol] + Water [cytosol] -> ADP [cytosol] + L-alanyl-L-threonine [cytosol] + proton [cytosol] + hydrogenphosphate [cytosol]
   Genes: g.1356.peg.2240 or g.1356.peg.1143 or g.1356.peg.643 or g.1356.peg.1127 or g.1356.peg.2693 or g.1356.peg.1094 or g.1356.peg.415 or g.1356.peg.261 or g.1356.peg.1997

11. L-alanine reversible transport via proton symport
   L-alanine [extracellular] + proton [extracellular] <-> L-alanine [cytosol] + proton [cytosol]

12. Alanine-Sodium symporter
   L-alanine [extracellular] + Sodium [extracellular] <-> L-alanine [cytosol] + Sodium [cytosol]
   Genes: g.1356.peg.1942

13. L arginine transport in via proton symport
   L-argininium(1+) [extracellular] + proton [extracellular] -> L-argininium(1+) [cytosol] + proton [cytosol]

14. Y+LAT2 Utilized transport
   L-argininium(1+) [extracellular] + Ornithine [cytosol] <-> L-argininium(1+) [cytosol] + Ornithine [extracellular]
   Genes: g.1356.peg.1242

15. Biotin transport via ABC system
   ATP [cytosol] + Biotin [extracellular] + Water [cytosol] -> ADP [cytosol] + Biotin [cytosol] + proton [cytosol] + hydrogenphosphate [cytosol]
   Genes: g.1356.peg.1569 or g.1356.peg.1312

16. butanesulfonate transport via ABC system
   ATP [cytosol] + butanesulfonate [extracellular] + Water [cytosol] -> ADP [cytosol] + butanesulfonate [cytosol] + proton [cytosol] + hydrogenphosphate [cytosol]
   Genes: g.1356.peg.1702 and Unknown and Unknown

17. Calcium transport via proton antiport, irreversible
   calcium(2+) [extracellular] + proton [cytosol] -> calcium(2+) [cytosol] + proton [extracellular]
   Genes: Unknown

18. Cob(1)alamin transport via ABC system, EC 3.6.3.33
   ATP [cytosol] + Cob(I)alamin [extracellular] + Water [cytosol] -> ADP [cytosol] + Cob(I)alamin [cytosol] + proton [cytosol] + hydrogenphosphate [cytosol]
   Genes: g.1356.peg.1287 and g.1356.peg.1516 and Unknown and g.1356.peg.1847

19. L-cysteinylglycine transport via ABC system
   ATP [cytosol] + L-cysteinylglycine [extracellular] + Water [cytosol] -> ADP [cytosol] + L-cysteinylglycine [cytosol] + proton [cytosol] + hydrogenphosphate [cytosol]
   Genes: g.1356.peg.643 or g.1356.peg.2240 or g.1356.peg.1143 or g.1356.peg.1127 or g.1356.peg.1094 or g.1356.peg.415 or g.1356.peg.2693 or g.1356.peg.261 or g.1356.peg.1997

20. CO2 transporter via diffusion
   carbon dioxide [extracellular] <-> carbon dioxide [cytosol]
   Genes: Unknown

21. L-cysteine reversible transport via proton symport
   L-cysteine [extracellular] + proton [extracellular] <-> L-cysteine [cytosol] + proton [cytosol]

22. Cobalt transport via ABC system
   ATP [cytosol] + Co2+ [extracellular] + Water [cytosol] -> ADP [cytosol] + Co2+ [cytosol] + proton [cytosol] + hydrogenphosphate [cytosol]

23. M-diaminopimelic acid ABC transport
   meso-2,6-Diaminoheptanedioate [extracellular] + ATP [cytosol] + Water [cytosol] -> meso-2,6-Diaminoheptanedioate [cytosol] + ADP [cytosol] + proton [cytosol] + hydrogenphosphate [cytosol]
   Genes: Unknown

24. deoxycytidine transport in via proton symport reversible
   Deoxycytidine [extracellular] + proton [extracellular] <-> Deoxycytidine [cytosol] + proton [cytosol]

25. Deoxyribose transport via ABC system
   ATP [cytosol] + 2-deoxy-D-ribose [extracellular] + Water [cytosol] -> ADP [cytosol] + 2-deoxy-D-ribose [cytosol] + proton [cytosol] + hydrogenphosphate [cytosol]
   Genes: Unknown and g.1356.peg.2969 and (g.1356.peg.2775 or g.1356.peg.460) and (g.1356.peg.2720 or g.1356.peg.991)

26. ethanesulfonate transport via ABC system
   ATP [cytosol] + ethanesulfonate [extracellular] + Water [cytosol] -> ADP [cytosol] + ethanesulfonate [cytosol] + proton [cytosol] + hydrogenphosphate [cytosol]
   Genes: Unknown and g.1356.peg.1702 and Unknown

27. ethanol reversible transport, EC 2.8.2.4
   ethanol [extracellular] <-> ethanol [cytosol]

28. formate transport in via proton symport
   Formate [extracellular] + proton [extracellular] <-> Formate [cytosol] + proton [cytosol]
   Genes: g.1356.peg.907

29. Glycoaldehydye reversible transport
   glycolaldehyde [extracellular] <-> glycolaldehyde [cytosol]

30. L-glutamine reversible transport via proton symport
   L-glutamine [extracellular] + proton [extracellular] <-> L-glutamine [cytosol] + proton [cytosol]

31. Glycyl-L-asparagine transport via ABC system
   ATP [cytosol] + Glycyl-L-asparagine [extracellular] + Water [cytosol] -> ADP [cytosol] + Glycyl-L-asparagine [cytosol] + proton [cytosol] + hydrogenphosphate [cytosol]
   Genes: g.1356.peg.2240 or g.1356.peg.1143 or g.1356.peg.643 or g.1356.peg.1127 or g.1356.peg.1094 or g.1356.peg.415 or g.1356.peg.2693 or g.1356.peg.261 or g.1356.peg.1997

32. Glycyl-L-aspartate transport via ABC system
   ATP [cytosol] + Glycyl-L-aspartate [extracellular] + Water [cytosol] -> ADP [cytosol] + Glycyl-L-aspartate [cytosol] + proton [cytosol] + hydrogenphosphate [cytosol]
   Genes: g.1356.peg.643 or g.1356.peg.1143 or g.1356.peg.2240 or g.1356.peg.1127 or g.1356.peg.2693 or g.1356.peg.1094 or g.1356.peg.415 or g.1356.peg.261 or g.1356.peg.1997

33. glycerol transport via channel, EC 1.1.3.15
   Glycerol [cytosol] <-> Glycerol [extracellular]

34. Glycyl-L-glutamine transport via ABC system
   ATP [cytosol] + Glycyl-L-glutamine [extracellular] + Water [cytosol] -> ADP [cytosol] + Glycyl-L-glutamine [cytosol] + proton [cytosol] + hydrogenphosphate [cytosol]
   Genes: g.1356.peg.1143 or g.1356.peg.2240 or g.1356.peg.643 or g.1356.peg.1127 or g.1356.peg.415 or g.1356.peg.1094 or g.1356.peg.2693 or g.1356.peg.261 or g.1356.peg.1997

35. Glycyl-L-glutamate transport via ABC system
   ATP [cytosol] + Glycyl-L-glutamate [extracellular] + Water [cytosol] -> ADP [cytosol] + Glycyl-L-glutamate [cytosol] + proton [cytosol] + hydrogenphosphate [cytosol]
   Genes: g.1356.peg.1143 or g.1356.peg.2240 or g.1356.peg.643 or g.1356.peg.1127 or g.1356.peg.1094 or g.1356.peg.415 or g.1356.peg.2693 or g.1356.peg.261 or g.1356.peg.1997

36. transport of Glycylleucine by the apical PEPT1 amino acid transporters across the brush border cells of the enterocytes of the intestine and renal cells
   Glycylleucine [extracellular] + proton [extracellular] -> Glycylleucine [cytosol] + proton [cytosol]
   Genes: g.1356.peg.1143 or g.1356.peg.2240 or g.1356.peg.643 or g.1356.peg.1127 or g.1356.peg.2693 or g.1356.peg.1094 or g.1356.peg.415 or g.1356.peg.1997 or g.1356.peg.261

37. hydrolysis of Glycylleucine in the small intestine for cellular uptake, EC 3.4.11.2
   Glycylleucine + Water <-> Glycine + L-leucine  (cytosol)
   Genes: g.1356.peg.1327 or g.1356.peg.509 or g.1356.peg.100 or g.1356.peg.2796

38. hydrolysis of Prolylglycine in the small intestine for cellular uptake, EC 3.4.13.18
   Glycylproline + Water <-> Glycine + L-proline  (cytosol)
   Genes: g.1356.peg.1327 or g.1356.peg.509 or g.1356.peg.100 or g.1356.peg.2796

39. glycine reversible transport via sodium symport
   Glycine [extracellular] + Sodium [extracellular] <-> Glycine [cytosol] + Sodium [cytosol]
   Genes: g.1356.peg.2770 or g.1356.peg.2222

40. proline transporter
   Sodium [extracellular] + L-proline [extracellular] <-> Sodium [cytosol] + L-proline [cytosol]
   Genes: g.1356.peg.2920 or g.1356.peg.465

41. Glycyl-L-methionine transport via ABC system
   ATP [cytosol] + Glycyl-L-methionine [extracellular] + Water [cytosol] -> ADP [cytosol] + Glycyl-L-methionine [cytosol] + proton [cytosol] + hydrogenphosphate [cytosol]
   Genes: g.1356.peg.1143 or g.1356.peg.2240 or g.1356.peg.643 or g.1356.peg.1127 or g.1356.peg.2693 or g.1356.peg.415 or g.1356.peg.1094 or g.1356.peg.261 or g.1356.peg.1997

42. Glycyl-L-phenylalanine transport via ABC system
   ATP [cytosol] + Glycylphenylalanine [extracellular] + Water [cytosol] -> ADP [cytosol] + Glycylphenylalanine [cytosol] + proton [cytosol] + hydrogenphosphate [cytosol]
   Genes: g.1356.peg.643 or g.1356.peg.2240 or g.1356.peg.1143 or g.1356.peg.1127 or g.1356.peg.415 or g.1356.peg.1094 or g.1356.peg.2693 or g.1356.peg.1997 or g.1356.peg.261

43. Glycyl-L-proline transport via ABC system
   ATP [cytosol] + Glycylproline [extracellular] + Water [cytosol] -> ADP [cytosol] + Glycylproline [cytosol] + proton [cytosol] + hydrogenphosphate [cytosol]
   Genes: g.1356.peg.2240 or g.1356.peg.1143 or g.1356.peg.643 or g.1356.peg.1127 or g.1356.peg.2693 or g.1356.peg.1094 or g.1356.peg.415 or g.1356.peg.261 or g.1356.peg.1997

44. guanine transport in via proton symport
   Guanine [extracellular] + proton [extracellular] -> Guanine [cytosol] + proton [cytosol]

45. H2O transport via diffusion
   Water [extracellular] <-> Water [cytosol]
   Genes: Unknown

46. Mercury (Hg+2) ABC transporter
   ATP [cytosol] + Water [cytosol] + Hg2+ [cytosol] -> ADP [cytosol] + proton [cytosol] + Hg2+ [extracellular] + hydrogenphosphate [cytosol]
   Genes: g.1356.peg.885 or g.1356.peg.1008 or g.1356.peg.2546 or g.1356.peg.2097 or g.1356.peg.1286

47. Hypoxanthine transport
   Hypoxanthine [extracellular] <-> Hypoxanthine [cytosol]
   Genes: g.1356.peg.107

48. isethionate transport via ABC system
   ATP [cytosol] + Water [cytosol] + Isethionic acid [extracellular] -> ADP [cytosol] + proton [cytosol] + Isethionic acid [cytosol] + hydrogenphosphate [cytosol]
   Genes: g.1356.peg.1702 and Unknown and Unknown

49. L-lysine reversible transport via proton symport
   proton [extracellular] + L-lysinium(1+) [extracellular] <-> proton [cytosol] + L-lysinium(1+) [cytosol]

50. L-lactate reversible transport via proton symport
   proton [extracellular] + (S)-lactate [extracellular] <-> proton [cytosol] + (S)-lactate [cytosol]
   Genes: g.1356.peg.1697 or g.1356.peg.2365

51. L-methionyl-L-alanine transport via ABC system
   ATP [cytosol] + Water [cytosol] + L-methionyl-L-alanine [extracellular] -> ADP [cytosol] + proton [cytosol] + L-methionyl-L-alanine [cytosol] + hydrogenphosphate [cytosol]
   Genes: g.1356.peg.2240 or g.1356.peg.1143 or g.1356.peg.643 or g.1356.peg.1127 or g.1356.peg.2693 or g.1356.peg.1094 or g.1356.peg.415 or g.1356.peg.261 or g.1356.peg.1997

52. L-methionine reversible transport via proton symport
   proton [extracellular] + L-methionine [extracellular] <-> proton [cytosol] + L-methionine [cytosol]

53. Menaquinone secretion (menaquinone 7)
   Menaquinone 7 [extracellular] -> Menaquinone 7 [cytosol]
   Genes: Unknown

54. Nicotinic acid transport by proton symport reversible
   proton [cytosol] + Nicotinate [cytosol] <-> proton [extracellular] + Nicotinate [extracellular]

55. sodium proton antiporter (H:NA is 1:1)
   proton [extracellular] + Sodium [cytosol] <-> proton [cytosol] + Sodium [extracellular]
   Genes: g.1356.peg.1792 or (Unknown and g.1356.peg.1792)

56. NH4tb, EC 3.2.1.18
   Ammonium [extracellular] <-> Ammonium [cytosol]

57. NMN permease
   NMN [extracellular] -> NMN [cytosol]
   Genes: g.1356.peg.820

58. o2 transport (diffusion), EC 3.1.3.5
   O2 [extracellular] <-> O2 [cytosol]
   Genes: Unknown

59. Lead (Pb+2) ABC transporter
   ATP [cytosol] + Water [cytosol] + Lead [cytosol] -> ADP [cytosol] + proton [cytosol] + Lead [extracellular] + hydrogenphosphate [cytosol]
   Genes: g.1356.peg.1286 or g.1356.peg.2097 or g.1356.peg.2546 or g.1356.peg.885 or g.1356.peg.1008

60. Pantothenate sodium symporter
   Sodium [extracellular] + (R)-Pantothenate [extracellular] -> Sodium [cytosol] + (R)-Pantothenate [cytosol]
   Genes: Unknown

61. Pyridoxamine transport via ECF transporter
   ATP [cytosol] + Water [cytosol] + Pyridoxamine [extracellular] -> ADP [cytosol] + proton [cytosol] + hydrogenphosphate [cytosol] + Pyridoxamine [cytosol]

62. Pyridoxine transport via ECF transporter
   ATP [cytosol] + Water [cytosol] + Pyridoxine [extracellular] -> ADP [cytosol] + proton [cytosol] + hydrogenphosphate [cytosol] + Pyridoxine [cytosol]

63. Pyridoxal transport via ECF transporter
   ATP [cytosol] + Water [cytosol] + Pyridoxal [extracellular] -> ADP [cytosol] + proton [cytosol] + hydrogenphosphate [cytosol] + Pyridoxal [cytosol]

64. D-ribose transport out via ABC system
   ATP [cytosol] + Water [cytosol] + D-ribose [cytosol] -> ADP [cytosol] + proton [cytosol] + hydrogenphosphate [cytosol] + D-ribose [extracellular]
   Genes: (g.1356.peg.2720 or g.1356.peg.991) and (g.1356.peg.460 or g.1356.peg.2775) and g.1356.peg.2969 and Unknown

65. riboflavin transport in via proton symport reversible
   proton [extracellular] + Riboflavin [extracellular] <-> proton [cytosol] + Riboflavin [cytosol]
   Genes: g.1356.peg.2997

66. Siroheme transport via ABC system
   ATP [cytosol] + Water [cytosol] + Siroheme [extracellular] -> ADP [cytosol] + proton [cytosol] + hydrogenphosphate [cytosol] + Siroheme [cytosol]

67. succinate transport via proton symport
   proton [extracellular] + Succinate [extracellular] <-> proton [cytosol] + Succinate [cytosol]
   Genes: g.1356.peg.2187

68. sulfoacetate transport via ABC system
   ATP [cytosol] + Water [cytosol] + sulfoacetate [extracellular] -> ADP [cytosol] + proton [cytosol] + hydrogenphosphate [cytosol] + sulfoacetate [cytosol]
   Genes: Unknown and Unknown and g.1356.peg.1702

69. Thiamine transport in via proton  antiport
   proton [cytosol] + Thiamin [extracellular] <-> proton [extracellular] + Thiamin [cytosol]
   Genes: g.1356.peg.1552

70. Tyramine transport in via proton symport reversible
   proton [extracellular] + tyraminium [extracellular] <-> proton [cytosol] + tyraminium [cytosol]

71. D-xylose reversible transport, EC 1.1.1.204
   aldehydo-D-xylose [extracellular] <-> aldehydo-D-xylose [cytosol]
   Genes: g.1356.peg.2950

72. Major Facilitator(MFS) TCDB:2.A.18.6.3
   L-glutamate(1-) [extracellular] + Sodium [extracellular] -> L-glutamate(1-) [cytosol] + Sodium [cytosol]
   Genes: g.1356.peg.1984 or g.1356.peg.1074

73. Major Facilitator(MFS) TCDB:2.A.1.14.6
   Chloride [extracellular] <-> Chloride [cytosol]
   Genes: g.1356.peg.1182